Pantothenate and CoA biosynthesis in Prochlorococcus marinus subsp. pastoris str. CCMP1986
Subsystem of Prochlorococcus MED4 (NWBRaVE/p-hm2-amgs-in-med4), a genome-scale metabolic model of Prochlorococcus marinus subsp. pastoris str. CCMP1986. It holds 12 reactions and 12 genes.

1. pyruvate:pyruvate acetaldehydetransferase
   2 Pyruvate => CO2 + 2-Acetolactate  (cytoplasm)
   Genes: COBRAProtein202 [PMM0526] and COBRAProtein399 [PMM1154]

2. 2,3-Dihydroxy-3-methylbutanoate:NADP+ oxidoreductase
   NADPH + H+ + 2-Acetolactate => NADP+ + 2_3-Dihydroxy-3-methylbutanoate  (cytoplasm)
   Genes: COBRAProtein444 [PMM1315]

3. 2,3-Dihydroxy-3-methylbutanoate hydro-lyase
   2_3-Dihydroxy-3-methylbutanoate => H2O + 3-Methyl-2-oxobutanoic acid  (cytoplasm)
   Genes: COBRAProtein286 [PMM0774]

4. 5,10-Methylenetetrahydrofolate:3-methyl-2-oxobutanoate hydroxymethyltransferase
   H2O + 3-Methyl-2-oxobutanoic acid + 5_10-Methylenetetrahydrofolate => Tetrahydrofolate + 2-Dehydropantoate  (cytoplasm)
   Genes: COBRAProtein442 [PMM1310]

5. (R)-Pantoate:NADP+ 2-oxidoreductase
   NADPH + H+ + 2-Dehydropantoate => NADP+ + (R)-Pantoate  (cytoplasm)

6. (R)-Pantoate:beta-alanine ligase
   ATP + beta-Alanine + (R)-Pantoate <=> Diphosphate + AMP + Pantothenate  (cytoplasm)
   Genes: COBRAProtein514 [PMM1590]

7. ATP:pantothenate 4-phosphotransferase
   ATP + Pantothenate => ADP + D-4-Phosphopantothenate  (cytoplasm)
   Genes: COBRAProtein23 [PMM0078] and COBRAProtein25 [PMM0080] and COBRAProtein167 [PMM0433]

8. (R)-4-Phosphopantothenate:L-cysteine ligase
   ATP + L-Cysteine + D-4-Phosphopantothenate => Diphosphate + AMP + (R)-4-Phosphopantothenoyl-L-cysteine  (cytoplasm)
   Genes: COBRAProtein93 [PMM0229]

9. N-[(R)-4-Phosphopantothenoyl]-L-cysteine carboxy-lyase
   (R)-4-Phosphopantothenoyl-L-cysteine => CO2 + Pantetheine 4-phosphate  (cytoplasm)
   Genes: COBRAProtein93 [PMM0229]

10. ATP:pantetheine-4-phosphate adenylyltransferase
   ATP + Pantetheine 4-phosphate => Diphosphate + Dephospho-CoA  (cytoplasm)
   Genes: COBRAProtein17 [PMM0049] and COBRAProtein317 [PMM0884]

11. ATP:dephospho-CoA 3-phosphotransferase
   ATP + Dephospho-CoA => ADP + CoA  (cytoplasm)
   Genes: COBRAProtein17 [PMM0049] and COBRAProtein317 [PMM0884]

12. [Acyl-carrier-protein] 4'-pantetheine-phosphohydrolase
   H2O + Acyl-carrier protein => Pantetheine 4-phosphate + Apo-(acyl-carrier-protein)  (cytoplasm)